Vitamin B2 metabolism in Lactococcus garvieae Lg2
Subsystem of AGORA2 Lactococcus garvieae Lg2, a genome-scale metabolic model of Lactococcus garvieae Lg2, version 2.01. It holds 5 reactions and 7 genes.
Reactions are grouped by the subsystem they have in other AGORA2 strains.

- 4 Fe2+ + 4 H+ + O2 -> 4 Fe3+ + 2 H2O in the cytoplasm. Ferroxidase (EC 1.16.3.1), encoded by LCGL_RS18760. MetaNetX MNXR2250.
- ATP + GTP -> AMP + Guanosine 3-diphosphate 5-triphosphate + H+ in the cytoplasm. GTP diphosphokinase (EC 2.7.6.5), encoded by LCGL_RS10335 or LCGL_RS13070 or LCGL_RS11220 or WP_014024117.1. MetaNetX MNXR69192.
- ATP + Riboflavin -> ADP + FMN + H+ in the cytoplasm. Riboflavin Kinase (EC 2.7.1.26), encoded by 420890.5.1292_17_19.peg. KEGG R00549; MetaNetX MNXR103429.
- ATP + FMN + H+ -> FAD + Diphosphate in the cytoplasm. FMN Adenylyltransferase (EC 2.7.7.2), encoded by 420890.5.1292_17_19.peg. Rhea 17240; KEGG R00161; MetaNetX MNXR95501.
- FMN + H+ + NADH -> Reduced FMN + NAD+ in the cytoplasm. FMN reductase (EC 1.5.1.29), encoded by I6G86_RS00615. MetaNetX MNXR69003.